Cardiolipin Biosynthesis CL(15:0/i-18:0/i-18:0/i-22:0) (SMP0205397)

Organism: Homo sapiens
Category: Metabolite Pathway / Metabolic

Reactions among these elements:
1. Dihydroxyacetone phosphate + NADH => Glycerol 3-phosphate + NAD; catalysed by Glycerol-3-phosphate dehydrogenase [NAD(+)], cytoplasmic (GPD1)
2. Pentadecanoyl-CoA + Glycerol 3-phosphate => Coenzyme A + LysoPA(15:0/0:0); catalysed by Glycerol-3-phosphate acyltransferase (GPAM), glycerol-3-phosphate acyltransferase

Proteins:
Glycerol-3-phosphate dehydrogenase [NAD(+)], cytoplasmic (GPD1, P21695); 1-Acyl-sn-glycerol-3-phosphate acyltransferase epsilon (AGPAT5, Q9NUQ2); Phosphatidate cytidylyltransferase 2 (CDS2, O95674); CDP-diacylglycerol--glycerol-3-phosphate 3-phosphatidyltransferase, mitochondrial (PGS1, Q32NB8); Phosphatidylglycerophosphatase and protein-tyrosine phosphatase 1 (PTPMT1, Q8WUK0); Cardiolipin synthase (CRLS1, Q9UJA2); Glycerol-3-phosphate acyltransferase

Genes in the diagram:
GPAM

Metabolites:
CDP-DG(i-18:0/i-22:0); Coenzyme A; Cytidine monophosphate; Cytidine triphosphate; Dihydroxyacetone phosphate; Glycerol 3-phosphate; Hydrogen Ion; Isooctadecanoyl-CoA; LysoPA(15:0/0:0); NAD; NADH; Pentadecanoyl-CoA; PG(16:0/16:0); Phosphate; Pyrophosphate; Water

Summary:
Cardiolipin (CL) is an important component of the inner mitochondrial membrane where it constitutes about 20% of the total lipid composition. It is essential for the optimal function of numerous enzymes that are involved in mitochondrial energy metabolism (Wikipedia). Cardiolipin biosynthesis occurs mainly in the mitochondria, but there also exists an alternative synthesis route for CDP-diacylglycerol that takes place in the endoplasmic reticulum. This second route may supplement this pathway. All membrane-localized enzymes are coloured dark green in the image. First, dihydroxyacetone phosphate (or glycerone phosphate) from glycolysis is used by the cytosolic enzyme glycerol-3-phosphate dehydrogenase [NAD(+)] to synthesize sn-glycerol 3-phosphate. Second, the mitochondrial outer membrane enzyme glycerol-3-phosphate acyltransferase esterifies an acyl-group to the sn-1 position of sn-glycerol 3-phosphate to form 1-acyl-sn-glycerol 3-phosphate (lysophosphatidic acid or LPA). Third, the enzyme 1-acyl-sn-glycerol-3-phosphate acyltransferase converts LPA into phosphatidic acid (PA or 1,2-diacyl-sn-glycerol 3-phosphate) by esterifying an acyl-group to the sn-2 position of the glycerol backbone. PA is then transferred to the inner mitochondrial membrane to continue cardiolipin synthesis. Fourth, magnesium-dependent phosphatidate cytidylyltransferase catalyzes the conversion of PA into CDP-diacylglycerol. Fifth, CDP-diacylglycerol--glycerol-3-phosphate 3-phosphatidyltransferase synthesizes phosphatidylglycerophosphate (PGP). Sixth, phosphatidylglycerophosphatase and protein-tyrosine phosphatase dephosphorylates PGP to form phosphatidylglycerol (PG). Last, cardiolipin synthase catalyzes the synthesis of cardiolipin by transferring a phosphatidyl group from a second CDP-diacylglycerol to PG. It requires a divalent metal cation cofactor.

References:
PMID 16678169, PMID 21173190, PMID 22409430, PMID 18238778, PMID 16460752, PMID 24549054, PMID 7772607, PMID 14702039, PMID 17974005